L-lysine degradation V in an organism or community that the file does not name
Subsystem of DF (cumbof/muODE), a genome-scale metabolic model of an organism or community that the file does not name. It holds 6 reactions and 3 genes.

- L-Glutamine <=> D-Glutamine in the cytosol. glutamine racemase (EC 5.1.1.10, 5.1.1.1), encoded by CP102279_1_1522 or CP102279_1_2165. KEGG R00579; MetaNetX MNXR106589.
- L-Serine <=> D-Serine in the cytosol. serine racemase (EC 5.1.1.10, 5.1.1.1), encoded by CP102279_1_1522 or CP102279_1_2165. KEGG R00589; MetaNetX MNXR104348.
- Ornithine <=> D-Ornithine in the cytosol. ornithine racemase (EC 5.1.1.10, 5.1.1.1), encoded by CP102279_1_1522 or CP102279_1_2165. KEGG R00672; MetaNetX MNXR106636.
- L-Cysteine <=> D-Cysteine in the cytosol. 2-Amino-3-mercaptopropionic acid racemase (EC 5.1.1.10, 5.1.1.1), encoded by CP102279_1_1522 or CP102279_1_2165. KEGG R00903; MetaNetX MNXR106740.
- 2-Oxoglutarate + L-2-Aminoadipate <=> L-Glutamate + 2-Oxoadipate in the cytosol. L-2-Aminoadipate:2-oxoglutarate aminotransferase (EC 2.6.1.39), encoded by CP102279_1_104. KEGG R01939; MetaNetX MNXR95160.
- L-Amino acid <=> D-Amino acid in the cytosol. amino-acid racemase (EC 5.1.1.10, 5.1.1.1), encoded by CP102279_1_1522 or CP102279_1_2165. KEGG R01265; MetaNetX MNXR106895.